A KEGG organism pathway
Organism: Endozoicomonas sp. SCSIO W0465 (Prokaryotes > Bacteria > other Gammaproteobacteria > Endozoicomonas) (part 1 of 2)
Projected from a reference pathway through KEGG orthologs, so not all of it need apply to this organism.

Reaction sequence 1:
1. Pyruvate <=> (S)-2-Acetolactate. (S)-2-Acetolactate + CO2 <=> 2 Pyruvate (R00226, EC 2.2.1.6). Catalysed by acetolactate synthase I/II/III large subunit: ilvG (MJO57_07370), MJO57_30360; acetolactate synthase I/III small subunit: ilvN (MJO57_30365).
2. (S)-2-Acetolactate <=> 3-Hydroxy-3-methyl-2-oxobutanoic acid (R05071, EC 1.1.1.86). Catalysed by ketol-acid reductoisomerase: ilvC (MJO57_30435).
3. 3-Hydroxy-3-methyl-2-oxobutanoic acid <=> (R)-2,3-Dihydroxy-3-methylbutanoate. (R)-2,3-Dihydroxy-3-methylbutanoate + NADP+ <=> 3-Hydroxy-3-methyl-2-oxobutanoic acid + NADPH + H+ (R04440, EC 1.1.1.86). Catalysed by ketol-acid reductoisomerase: ilvC.
* Alternative to steps 2-3: (S)-2-Acetolactate => (R)-2,3-Dihydroxy-3-methylbutanoate. (R)-2,3-Dihydroxy-3-methylbutanoate + NADP+ <=> (S)-2-Acetolactate + NADPH + H+ (R04439, EC 1.1.1.86). Catalysed by ketol-acid reductoisomerase: ilvC.
4. (R)-2,3-Dihydroxy-3-methylbutanoate <=> 3-Methyl-2-oxobutanoic acid. (R)-2,3-Dihydroxy-3-methylbutanoate <=> 3-Methyl-2-oxobutanoic acid + H2O (R04441, EC 4.2.1.9). Catalysed by dihydroxy-acid dehydratase: ilvD (MJO57_06740).
5. 3-Methyl-2-oxobutanoic acid <=> L-Valine. L-Valine + 2-Oxoglutarate <=> 3-Methyl-2-oxobutanoic acid + L-Glutamate (R01214, EC 2.6.1.42). Catalysed by branched-chain amino acid aminotransferase: MJO57_31690.
6. New starting compound: 2-Oxobutanoate <=> (S)-2-Aceto-2-hydroxybutanoate. Pyruvate + 2-Oxobutanoate <=> (S)-2-Aceto-2-hydroxybutanoate + CO2 (R08648, EC 2.2.1.6). Catalysed by acetolactate synthase I/II/III large subunit: ilvG, MJO57_30360; acetolactate synthase I/III small subunit: ilvN.
7. (S)-2-Aceto-2-hydroxybutanoate <=> (R)-3-Hydroxy-3-methyl-2-oxopentanoate (R05069, EC 1.1.1.86). Catalysed by ketol-acid reductoisomerase: ilvC.
8. (R)-3-Hydroxy-3-methyl-2-oxopentanoate <=> (R)-2,3-Dihydroxy-3-methylpentanoate. (R)-2,3-Dihydroxy-3-methylpentanoate + NADP+ <=> (R)-3-Hydroxy-3-methyl-2-oxopentanoate + NADPH + H+ (R05068, EC 1.1.1.86). Catalysed by ketol-acid reductoisomerase: ilvC.
9. (R)-2,3-Dihydroxy-3-methylpentanoate <=> (S)-3-Methyl-2-oxopentanoic acid. (R)-2,3-Dihydroxy-3-methylpentanoate <=> (S)-3-Methyl-2-oxopentanoic acid + H2O (R05070, EC 4.2.1.9). Catalysed by dihydroxy-acid dehydratase: ilvD.
10. (S)-3-Methyl-2-oxopentanoic acid <=> L-Isoleucine. L-Isoleucine + 2-Oxoglutarate <=> (S)-3-Methyl-2-oxopentanoic acid + L-Glutamate (R02199, EC 2.6.1.42). Catalysed by branched-chain amino acid aminotransferase: MJO57_31690.

Reaction sequence 2:
1. L-Glutamate <=> L-Glutamyl-tRNA(Glu). tRNA(Glu) + L-Glutamate + ATP <=> L-Glutamyl-tRNA(Glu) + Diphosphate + AMP (R05578, EC 6.1.1.17). Catalysed by glutamyl-tRNA synthetase: gltX (MJO57_26665).
2. L-Glutamyl-tRNA(Glu) <=> (S)-4-Amino-5-oxopentanoate. L-Glutamyl-tRNA(Glu) + NADPH + H+ <=> (S)-4-Amino-5-oxopentanoate + tRNA(Glu) + NADP+ (R04109, EC 1.2.1.70). Catalysed by glutamyl-tRNA reductase: hemA (MJO57_24050).
3. (S)-4-Amino-5-oxopentanoate <=> 5-Aminolevulinate. 5-Aminolevulinate <=> (S)-4-Amino-5-oxopentanoate (R02272, EC 5.4.3.8). Catalysed by glutamate-1-semialdehyde 2,1-aminomutase: hemL (MJO57_09395).
4. 5-Aminolevulinate <=> Porphobilinogen. 2 5-Aminolevulinate <=> Porphobilinogen + 2 H2O (R00036, EC 4.2.1.24). Catalysed by porphobilinogen synthase: hemB (MJO57_31415).
5. Porphobilinogen <=> Hydroxymethylbilane. 4 Porphobilinogen + H2O <=> Hydroxymethylbilane + 4 Ammonia (R00084, EC 2.5.1.61). Catalysed by hydroxymethylbilane synthase: hemC (MJO57_31755).
6. Hydroxymethylbilane <=> Uroporphyrinogen III. Hydroxymethylbilane <=> Uroporphyrinogen III + H2O (R03165, EC 4.2.1.75). Catalysed by uroporphyrinogen-III synthase: MJO57_31760.
7. Uroporphyrinogen III <=> Coproporphyrinogen III. Uroporphyrinogen III <=> Coproporphyrinogen III + 4 CO2 (R03197, EC 4.1.1.37). Catalysed by uroporphyrinogen decarboxylase: hemE (MJO57_24950).
8. Coproporphyrinogen III <=> Protoporphyrinogen IX. Coproporphyrinogen III + Oxygen <=> Protoporphyrinogen IX + 2 CO2 + 2 H2O (R03220, EC 1.3.3.3). Catalysed by coproporphyrinogen III oxidase: hemF (MJO57_00120). Alternatively: Coproporphyrinogen III + 2 S-Adenosyl-L-methionine <=> Protoporphyrinogen IX + 2 CO2 + 2 L-Methionine + 2 5'-Deoxyadenosine (R06895, EC 1.3.98.3). Catalysed by oxygen-independent coproporphyrinogen III oxidase: hemN (MJO57_22945).
9. Protoporphyrinogen IX => Protoporphyrin. Protoporphyrinogen IX + 3 Acceptor <=> Protoporphyrin + 3 Reduced acceptor (R12605, EC 1.3.99.-). Catalysed by protoporphyrinogen IX oxidase: hemJ (MJO57_04345).
10. Protoporphyrin <=> Heme. Protoporphyrin + Fe2+ <=> Heme + 2 H+ (R00310, EC 4.98.1.1). Catalysed by protoporphyrin/coproporphyrin ferrochelatase: hemH (MJO57_24070).

Reaction sequence 3:
1. GTP <=> 2,5-Diamino-6-(5-phospho-D-ribosylamino)pyrimidin-4(3H)-one. GTP + 4 H2O <=> Formate + 2,5-Diamino-6-(5-phospho-D-ribosylamino)pyrimidin-4(3H)-one + 2 Orthophosphate (R00425, EC 3.5.4.25). Catalysed by GTP cyclohydrolase II: ribA (MJO57_05050); 3,4-dihydroxy 2-butanone 4-phosphate synthase / GTP cyclohydrolase II: ribB (MJO57_05030).
2. 2,5-Diamino-6-(5-phospho-D-ribosylamino)pyrimidin-4(3H)-one <=> 5-Amino-6-(5'-phosphoribosylamino)uracil. 2,5-Diamino-6-(5-phospho-D-ribosylamino)pyrimidin-4(3H)-one + H2O <=> 5-Amino-6-(5'-phosphoribosylamino)uracil + Ammonia (R03459, EC 3.5.4.26). Catalysed by diaminohydroxyphosphoribosylaminopyrimidine deaminase / 5-amino-6-(5-phosphoribosylamino)uracil reductase: ribD (MJO57_05025), MJO57_10090.
3. 5-Amino-6-(5'-phosphoribosylamino)uracil <=> 5-Amino-6-(5'-phospho-D-ribitylamino)uracil. 5-Amino-6-(5'-phospho-D-ribitylamino)uracil + NADP+ <=> 5-Amino-6-(5'-phosphoribosylamino)uracil + NADPH + H+ (R03458, EC 1.1.1.193). Catalysed by diaminohydroxyphosphoribosylaminopyrimidine deaminase / 5-amino-6-(5-phosphoribosylamino)uracil reductase: ribD, MJO57_10090.
4. 5-Amino-6-(5'-phospho-D-ribitylamino)uracil <=> 5-Amino-6-(1-D-ribitylamino)uracil. 5-Amino-6-(5'-phospho-D-ribitylamino)uracil + H2O <=> 5-Amino-6-(1-D-ribitylamino)uracil + Orthophosphate (R07280, EC 3.1.3.104). Catalysed by FMN hydrolase / 5-amino-6-(5-phospho-D-ribitylamino)uracil phosphatase: MJO57_30040.
5. New starting compound: D-Ribulose 5-phosphate <=> L-3,4-Dihydroxybutan-2-one 4-phosphate. D-Ribulose 5-phosphate <=> L-3,4-Dihydroxybutan-2-one 4-phosphate + Formate (R07281, EC 4.1.99.12). Catalysed by 3,4-dihydroxy 2-butanone 4-phosphate synthase / GTP cyclohydrolase II: ribB.
6. 5-Amino-6-(1-D-ribitylamino)uracil + L-3,4-Dihydroxybutan-2-one 4-phosphate <=> 6,7-Dimethyl-8-(D-ribityl)lumazine. 5-Amino-6-(1-D-ribitylamino)uracil + L-3,4-Dihydroxybutan-2-one 4-phosphate <=> 6,7-Dimethyl-8-(D-ribityl)lumazine + 2 H2O + Orthophosphate (R04457, EC 2.5.1.78). Catalysed by 6,7-dimethyl-8-ribityllumazine synthase: ribH (MJO57_04370).
7. 6,7-Dimethyl-8-(D-ribityl)lumazine <=> Riboflavin. 2 6,7-Dimethyl-8-(D-ribityl)lumazine <=> Riboflavin + 5-Amino-6-(1-D-ribitylamino)uracil (R00066, EC 2.5.1.9). Catalysed by riboflavin synthase: MJO57_15480.
8. Riboflavin <=> FMN. ATP + Riboflavin <=> ADP + FMN (R00549, EC 2.7.1.26). Catalysed by riboflavin kinase / FMN adenylyltransferase: ribF (MJO57_04610).
9. FMN <=> FAD. ATP + FMN <=> Diphosphate + FAD (R00161, EC 2.7.7.2). Catalysed by riboflavin kinase / FMN adenylyltransferase: ribF.

Reaction sequence 4:
1. Chorismate <=> Isochorismate (R01717, EC 5.4.4.2). Catalysed by menaquinone-specific isochorismate synthase: MJO57_20160.
2. Isochorismate <=> 2-Succinyl-5-enolpyruvyl-6-hydroxy-3-cyclohexene-1-carboxylate. Isochorismate + 2-Oxoglutarate <=> 2-Succinyl-5-enolpyruvyl-6-hydroxy-3-cyclohexene-1-carboxylate + CO2 (R08165, EC 2.2.1.9). Catalysed by 2-succinyl-5-enolpyruvyl-6-hydroxy-3-cyclohexene-1-carboxylate synthase: menD (MJO57_20155).
3. 2-Succinyl-5-enolpyruvyl-6-hydroxy-3-cyclohexene-1-carboxylate <=> (1R,6R)-6-Hydroxy-2-succinylcyclohexa-2,4-diene-1-carboxylate. 2-Succinyl-5-enolpyruvyl-6-hydroxy-3-cyclohexene-1-carboxylate <=> (1R,6R)-6-Hydroxy-2-succinylcyclohexa-2,4-diene-1-carboxylate + Pyruvate (R08166, EC 4.2.99.20). Catalysed by 2-succinyl-6-hydroxy-2,4-cyclohexadiene-1-carboxylate synthase: menH (MJO57_20150).
4. (1R,6R)-6-Hydroxy-2-succinylcyclohexa-2,4-diene-1-carboxylate <=> 2-Succinylbenzoate. 2-Succinylbenzoate + H2O <=> (1R,6R)-6-Hydroxy-2-succinylcyclohexa-2,4-diene-1-carboxylate (R04031, EC 4.2.1.113). Catalysed by o-succinylbenzoate synthase: menC (MJO57_20140).
5. 2-Succinylbenzoate <=> 2-Succinylbenzoyl-CoA. ATP + 2-Succinylbenzoate + CoA <=> AMP + Diphosphate + 2-Succinylbenzoyl-CoA (R04030, EC 6.2.1.26). Catalysed by o-succinylbenzoate---CoA ligase: menE (MJO57_20135).
6. 2-Succinylbenzoyl-CoA <=> 1,4-Dihydroxy-2-naphthoyl-CoA. 2-Succinylbenzoyl-CoA <=> 1,4-Dihydroxy-2-naphthoyl-CoA + H2O (R07263, EC 4.1.3.36). Catalysed by naphthoate synthase: menB (MJO57_20145).
7. 1,4-Dihydroxy-2-naphthoyl-CoA <=> 1,4-Dihydroxy-2-naphthoate. 1,4-Dihydroxy-2-naphthoyl-CoA + H2O <=> 1,4-Dihydroxy-2-naphthoate + CoA (R07262, EC 3.1.2.28). Catalysed by 1,4-dihydroxy-2-naphthoyl-CoA hydrolase: MJO57_06175.
8. 1,4-Dihydroxy-2-naphthoate + all-trans-Polyprenyl diphosphate <=> Demethylmenaquinol. all-trans-Polyprenyl diphosphate + 1,4-Dihydroxy-2-naphthoate <=> Demethylmenaquinol + Diphosphate + CO2 (R10757, EC 2.5.1.74). Catalysed by 1,4-dihydroxy-2-naphthoate polyprenyltransferase: MJO57_20005.
9. Demethylmenaquinol <=> Menaquinol. Demethylmenaquinol + S-Adenosyl-L-methionine <=> Menaquinol + S-Adenosyl-L-homocysteine (R09736, EC 2.1.1.163). Catalysed by demethylmenaquinone methyltransferase / 2-methoxy-6-polyprenyl-1,4-benzoquinol methylase: ubiE (MJO57_25105).

Reaction sequence 5:
1. Chorismate <=> 4-Hydroxybenzoate. 4-Hydroxybenzoate + Pyruvate <=> Chorismate (R01302, EC 4.1.3.40). Catalysed by chorismate lyase: MJO57_28285.
2. 4-Hydroxybenzoate + all-trans-Polyprenyl diphosphate <=> 4-Hydroxy-3-polyprenylbenzoate. all-trans-Polyprenyl diphosphate + 4-Hydroxybenzoate <=> 4-Hydroxy-3-polyprenylbenzoate + Diphosphate (R05000, EC 2.5.1.39). Catalysed by 4-hydroxybenzoate polyprenyltransferase: ubiA (MJO57_28295).
3. 4-Hydroxy-3-polyprenylbenzoate <=> 2-Polyprenylphenol. 2-Polyprenylphenol + CO2 <=> 4-Hydroxy-3-polyprenylbenzoate (R04985, EC 4.1.1.98). Catalysed by 4-hydroxy-3-polyprenylbenzoate decarboxylase: ubiD (MJO57_32195); flavin prenyltransferase: MJO57_04895.
4. 2-Polyprenylphenol <=> 2-Polyprenyl-6-hydroxyphenol. 2-Polyprenylphenol + NADPH + H+ + Oxygen <=> 2-Polyprenyl-6-hydroxyphenol + NADP+ + H2O (R08768, EC 1.14.13.240). Catalysed by 2-polyprenylphenol 6-hydroxylase: MJO57_03080.
5. 2-Polyprenyl-6-hydroxyphenol <=> 2-Polyprenyl-6-methoxyphenol. 2-Polyprenyl-6-hydroxyphenol + S-Adenosyl-L-methionine <=> 2-Polyprenyl-6-methoxyphenol + S-Adenosyl-L-homocysteine (R08769, EC 2.1.1.222). Catalysed by 2-polyprenyl-6-hydroxyphenyl methylase / 3-demethylubiquinone-9 3-methyltransferase: ubiG (MJO57_13605), MJO57_27880.
6. 2-Polyprenyl-6-methoxyphenol <=> 2-Methoxy-6-all-trans-polyprenyl-1,4-benzoquinol. 2-Polyprenyl-6-methoxyphenol + Oxygen <=> 2-Methoxy-6-all-trans-polyprenyl-1,4-benzoquinol + H2O (R12658, EC 1.14.13.-). Catalysed by 2-octaprenyl-6-methoxyphenol hydroxylase: ubiH (MJO57_03085).
7. 2-Methoxy-6-all-trans-polyprenyl-1,4-benzoquinol <=> 5-Methoxy-2-methyl-3-(all-trans-polyprenyl)benzene-1,4-diol. S-Adenosyl-L-methionine + 2-Methoxy-6-all-trans-polyprenyl-1,4-benzoquinol <=> S-Adenosyl-L-homocysteine + 5-Methoxy-2-methyl-3-(all-trans-polyprenyl)benzene-1,4-diol (R09737, EC 2.1.1.201). Catalysed by demethylmenaquinone methyltransferase / 2-methoxy-6-polyprenyl-1,4-benzoquinol methylase: ubiE.
8. 5-Methoxy-2-methyl-3-(all-trans-polyprenyl)benzene-1,4-diol <=> 3-Demethylubiquinol. 5-Methoxy-2-methyl-3-(all-trans-polyprenyl)benzene-1,4-diol + Reduced acceptor + Oxygen <=> 3-Demethylubiquinol + Acceptor + H2O (R12067, EC 1.14.99.60). Catalysed by 3-demethoxyubiquinol 3-hydroxylase: MJO57_32165.
9. 3-Demethylubiquinol <=> Ubiquinol. S-Adenosyl-L-methionine + 3-Demethylubiquinol <=> S-Adenosyl-L-homocysteine + Ubiquinol (R12657, EC 2.1.1.64). Catalysed by 2-polyprenyl-6-hydroxyphenyl methylase / 3-demethylubiquinone-9 3-methyltransferase: ubiG, MJO57_27880.

Reaction sequence 6:
1. Chorismate <=> 4-Hydroxybenzoate. Reaction R01302 (MJO57_28285), as in step 1 of reaction sequence 5.
2. 4-Hydroxybenzoate + all-trans-Polyprenyl diphosphate <=> 4-Hydroxy-3-polyprenylbenzoate. Reaction R05000 (ubiA), as in step 2 of reaction sequence 5.
3. 4-Hydroxy-3-polyprenylbenzoate <=> 2-Polyprenylphenol. Reaction R04985 (ubiD, MJO57_04895), as in step 3 of reaction sequence 5.
4. 2-Polyprenylphenol <=> 2-Polyprenyl-6-hydroxyphenol. 2-Polyprenylphenol + Prephenate + Acceptor <=> 2-Polyprenyl-6-hydroxyphenol + Phenylpyruvate + CO2 + Reduced acceptor (R13439, EC 1.97.1.15). Catalysed by 2-(all-trans-polyprenyl)phenol 6-hydroxylase (prephenate) UbiU: MJO57_18625; 2-(all-trans-polyprenyl)phenol 6-hydroxylase (prephenate) UbiV: MJO57_18630.
5. 2-Polyprenyl-6-hydroxyphenol <=> 2-Polyprenyl-6-methoxyphenol. Reaction R08769 (ubiG, MJO57_27880), as in step 5 of reaction sequence 5.
6. 2-Polyprenyl-6-methoxyphenol <=> 2-Methoxy-6-all-trans-polyprenyl-1,4-benzoquinol. 2-Polyprenyl-6-methoxyphenol + Prephenate + Acceptor <=> 2-Methoxy-6-all-trans-polyprenyl-1,4-benzoquinol + Phenylpyruvate + CO2 + Reduced acceptor (R13440, EC 1.97.1.15). Catalysed by 2-(all-trans-polyprenyl)phenol 6-hydroxylase (prephenate) UbiU: MJO57_18625; 2-(all-trans-polyprenyl)phenol 6-hydroxylase (prephenate) UbiV: MJO57_18630.
7. 2-Methoxy-6-all-trans-polyprenyl-1,4-benzoquinol <=> 5-Methoxy-2-methyl-3-(all-trans-polyprenyl)benzene-1,4-diol. Reaction R09737 (ubiE), as in step 7 of reaction sequence 5.
8. 5-Methoxy-2-methyl-3-(all-trans-polyprenyl)benzene-1,4-diol <=> 3-Demethylubiquinol. 5-Methoxy-2-methyl-3-(all-trans-polyprenyl)benzene-1,4-diol + Prephenate + Acceptor <=> 3-Demethylubiquinol + Phenylpyruvate + CO2 + Reduced acceptor (R13441, EC 1.97.1.15). Catalysed by 2-(all-trans-polyprenyl)phenol 6-hydroxylase (prephenate) UbiU: MJO57_18625; 2-(all-trans-polyprenyl)phenol 6-hydroxylase (prephenate) UbiV: MJO57_18630.
9. 3-Demethylubiquinol <=> Ubiquinol. Reaction R12657 (ubiG, MJO57_27880), as in step 9 of reaction sequence 5.

Reaction sequence 7:
1. Phosphoenolpyruvate + D-Erythrose 4-phosphate <=> 2-Dehydro-3-deoxy-D-arabino-heptonate 7-phosphate. Phosphoenolpyruvate + D-Erythrose 4-phosphate + H2O <=> 2-Dehydro-3-deoxy-D-arabino-heptonate 7-phosphate + Orthophosphate (R01826, EC 2.5.1.54). Catalysed by 3-deoxy-7-phosphoheptulonate synthase: MJO57_16605, MJO57_21480.
2. 2-Dehydro-3-deoxy-D-arabino-heptonate 7-phosphate <=> 3-Dehydroquinate. 2-Dehydro-3-deoxy-D-arabino-heptonate 7-phosphate <=> 3-Dehydroquinate + Orthophosphate (R03083, EC 4.2.3.4). Catalysed by 3-dehydroquinate synthase: aroB (MJO57_24965).
3. 3-Dehydroquinate <=> 3-Dehydroshikimate. 3-Dehydroquinate <=> 3-Dehydroshikimate + H2O (R03084, EC 4.2.1.10). Catalysed by 3-dehydroquinate dehydratase II: aroQ (MJO57_24810).
4. 3-Dehydroshikimate <=> Shikimate. Shikimate + NADP+ <=> 3-Dehydroshikimate + NADPH + H+ (R02413, EC 1.1.1.25). Catalysed by shikimate dehydrogenase: aroE (MJO57_00125).
5. Shikimate <=> Shikimate 3-phosphate. ATP + Shikimate <=> ADP + Shikimate 3-phosphate (R02412, EC 2.7.1.71). Catalysed by shikimate kinase: aroK (MJO57_24970).
6. Shikimate 3-phosphate <=> 5-O-(1-Carboxyvinyl)-3-phosphoshikimate. Phosphoenolpyruvate + Shikimate 3-phosphate <=> Orthophosphate + 5-O-(1-Carboxyvinyl)-3-phosphoshikimate (R03460, EC 2.5.1.19). Catalysed by cyclohexadieny/prephenate dehydrogenase / 3-phosphoshikimate 1-carboxyvinyltransferase: MJO57_13630.
7. 5-O-(1-Carboxyvinyl)-3-phosphoshikimate <=> Chorismate. 5-O-(1-Carboxyvinyl)-3-phosphoshikimate <=> Chorismate + Orthophosphate (R01714, EC 4.2.3.5). Catalysed by chorismate synthase: aroC (MJO57_15060).

Reaction sequence 8:
1. Chorismate <=> Anthranilate. Chorismate + Ammonia <=> Anthranilate + Pyruvate + H2O (R00985, EC 4.1.3.27). Catalysed by anthranilate synthase component I: trpE (MJO57_26565); anthranilate synthase component II: MJO57_26560. Alternatively: Chorismate + L-Glutamine <=> Anthranilate + Pyruvate + L-Glutamate (R00986, EC 4.1.3.27). Catalysed by anthranilate synthase component I: trpE; anthranilate synthase component II: MJO57_26560.
2. Anthranilate <=> N-(5-Phospho-D-ribosyl)anthranilate. N-(5-Phospho-D-ribosyl)anthranilate + Diphosphate <=> Anthranilate + 5-Phospho-alpha-D-ribose 1-diphosphate (R01073, EC 2.4.2.18). Catalysed by anthranilate phosphoribosyltransferase: trpD (MJO57_26555).
3. N-(5-Phospho-D-ribosyl)anthranilate <=> 1-(2-Carboxyphenylamino)-1-deoxy-D-ribulose 5-phosphate (R03509, EC 5.3.1.24). Catalysed by phosphoribosylanthranilate isomerase: MJO57_15190.
4. 1-(2-Carboxyphenylamino)-1-deoxy-D-ribulose 5-phosphate <=> Indoleglycerol phosphate. 1-(2-Carboxyphenylamino)-1-deoxy-D-ribulose 5-phosphate <=> Indoleglycerol phosphate + CO2 + H2O (R03508, EC 4.1.1.48). Catalysed by indole-3-glycerol phosphate synthase: trpC (MJO57_26550).
5. Indoleglycerol phosphate <=> L-Tryptophan. L-Serine + Indoleglycerol phosphate <=> L-Tryptophan + D-Glyceraldehyde 3-phosphate + H2O (R02722, EC 4.2.1.20). Catalysed by tryptophan synthase alpha chain: trpA (MJO57_15200); tryptophan synthase beta chain: trpB (MJO57_15195).

Reaction sequence 9:
1. Acetyl-CoA + Oxaloacetate <=> Citrate. Citrate + CoA <=> Acetyl-CoA + H2O + Oxaloacetate (R00351, EC 2.3.3.1, 2.3.3.5). Catalysed by citrate synthase: gltA (MJO57_20060); 2-methylcitrate synthase: prpC (MJO57_16560).
2. Citrate <=> cis-Aconitate. Citrate <=> cis-Aconitate + H2O (R01325, EC 4.2.1.3). Catalysed by aconitate hydratase 2 / 2-methylisocitrate dehydratase: acnB (MJO57_15445).
3. cis-Aconitate <=> Isocitrate. Isocitrate <=> cis-Aconitate + H2O (R01900, EC 4.2.1.3). Catalysed by aconitate hydratase 2 / 2-methylisocitrate dehydratase: acnB.
4. Isocitrate <=> Glyoxylate. Isocitrate <=> Succinate + Glyoxylate (R00479, EC 4.1.3.1). Catalysed by isocitrate/methylisocitrate lyase: aceA (MJO57_16480).
5. Acetyl-CoA + Glyoxylate <=> (S)-Malate. (S)-Malate + CoA <=> Acetyl-CoA + H2O + Glyoxylate (R00472, EC 2.3.3.9). Catalysed by malate synthase: MJO57_16460.
6. (S)-Malate <=> Oxaloacetate. (S)-Malate + NAD+ <=> Oxaloacetate + NADH + H+ (R00342, EC 1.1.1.37). Catalysed by malate dehydrogenase: MJO57_03265.

Reaction sequence 10:
1. L-Aspartate <=> 4-Phospho-L-aspartate. ATP + L-Aspartate <=> ADP + 4-Phospho-L-aspartate (R00480, EC 2.7.2.4). Catalysed by aspartate kinase: MJO57_11895.
2. 4-Phospho-L-aspartate <=> L-Aspartate 4-semialdehyde. L-Aspartate 4-semialdehyde + Orthophosphate + NADP+ <=> 4-Phospho-L-aspartate + NADPH + H+ (R02291, EC 1.2.1.11). Catalysed by aspartate-semialdehyde dehydrogenase: asd (MJO57_15160), MJO57_15175.
3. L-Aspartate 4-semialdehyde <=> L-Homoserine. L-Homoserine + NAD+ <=> L-Aspartate 4-semialdehyde + NADH + H+ (R01773, EC 1.1.1.3). Catalysed by homoserine dehydrogenase: MJO57_13350. Alternatively: L-Homoserine + NADP+ <=> L-Aspartate 4-semialdehyde + NADPH + H+ (R01775, EC 1.1.1.3). Catalysed by homoserine dehydrogenase: MJO57_13350.
4. L-Homoserine <=> O-Phospho-L-homoserine. ATP + L-Homoserine <=> ADP + O-Phospho-L-homoserine (R01771, EC 2.7.1.39). Catalysed by homoserine kinase type II: MJO57_32300.
5. O-Phospho-L-homoserine <=> L-Threonine. O-Phospho-L-homoserine + H2O <=> L-Threonine + Orthophosphate (R01466, EC 4.2.3.1). Catalysed by threonine synthase: thrC (MJO57_13345), MJO57_19475.

Reaction sequence 11:
1. 3-Methyl-2-oxobutanoic acid + Acetyl-CoA <=> alpha-Isopropylmalate. alpha-Isopropylmalate + CoA <=> Acetyl-CoA + 3-Methyl-2-oxobutanoic acid + H2O (R01213, EC 2.3.3.13). Catalysed by 2-isopropylmalate synthase: MJO57_24075.
2. alpha-Isopropylmalate <=> (2R,3S)-3-Isopropylmalate. alpha-Isopropylmalate <=> 2-Isopropylmaleate + H2O (R03968, EC 4.2.1.33). Catalysed by 3-isopropylmalate/(R)-2-methylmalate dehydratase large subunit: leuC (MJO57_15145); 3-isopropylmalate/(R)-2-methylmalate dehydratase small subunit: leuD (MJO57_15150). Then: (2R,3S)-3-Isopropylmalate <=> 2-Isopropylmaleate + H2O (R04001, EC 4.2.1.33). Catalysed by 3-isopropylmalate/(R)-2-methylmalate dehydratase large subunit: leuC; 3-isopropylmalate/(R)-2-methylmalate dehydratase small subunit: leuD.
3. (2R,3S)-3-Isopropylmalate => 4-Methyl-2-oxopentanoate. (2R,3S)-3-Isopropylmalate + NAD+ <=> (2S)-2-Isopropyl-3-oxosuccinate + NADH + H+ (R04426, EC 1.1.1.85). Catalysed by 3-isopropylmalate dehydrogenase: leuB (MJO57_15155). Then: 4-Methyl-2-oxopentanoate + CO2 <=> (2S)-2-Isopropyl-3-oxosuccinate (R01652). Non-enzymatic.

Reaction sequence 12:
1. L-Serine <=> O-Acetyl-L-serine. L-Serine + Acetyl-CoA <=> O-Acetyl-L-serine + CoA (R00586, EC 2.3.1.30). Catalysed by serine O-acetyltransferase: cysE (MJO57_13080).
2. O-Acetyl-L-serine + Hydrogen sulfide <=> L-Cysteine. O-Acetyl-L-serine + Hydrogen sulfide <=> L-Cysteine + Acetate (R00897, EC 2.5.1.47). Catalysed by cysteine synthase: cysK (MJO57_15850).

Reaction sequence 13 (genes listed for only part of it):
1. 5-Phospho-alpha-D-ribose 1-diphosphate <=> 1-(5-Phospho-D-ribosyl)-ATP. 1-(5-Phospho-D-ribosyl)-ATP + Diphosphate <=> ATP + 5-Phospho-alpha-D-ribose 1-diphosphate (R01071, EC 2.4.2.17). Catalysed by ATP phosphoribosyltransferase: hisG (MJO57_08555); ATP phosphoribosyltransferase regulatory subunit: MJO57_01535.
2. 1-(5-Phospho-D-ribosyl)-ATP <=> Phosphoribosyl-AMP. 1-(5-Phospho-D-ribosyl)-ATP + H2O <=> Phosphoribosyl-AMP + Diphosphate (R04035, EC 3.6.1.31). Catalysed by phosphoribosyl-ATP pyrophosphohydrolase: MJO57_25080.
3. Phosphoribosyl-AMP <=> 5-(5-Phospho-D-ribosylaminoformimino)-1-(5-phosphoribosyl)-imidazole-4-carboxamide. Phosphoribosyl-AMP + H2O <=> 5-(5-Phospho-D-ribosylaminoformimino)-1-(5-phosphoribosyl)-imidazole-4-carboxamide (R04037, EC 3.5.4.19). Catalysed by phosphoribosyl-AMP cyclohydrolase: hisI (MJO57_25085).
4. 5-(5-Phospho-D-ribosylaminoformimino)-1-(5-phosphoribosyl)-imidazole-4-carboxamide <=> N-(5'-Phospho-D-1'-ribulosylformimino)-5-amino-1-(5''-phospho-D-ribosyl)-4-imidazolecarboxamide (R04640, EC 5.3.1.16). Catalysed by phosphoribosylformimino-5-aminoimidazole carboxamide ribotide isomerase: hisA (MJO57_28935).
5. N-(5'-Phospho-D-1'-ribulosylformimino)-5-amino-1-(5''-phospho-D-ribosyl)-4-imidazolecarboxamide <=> D-erythro-1-(Imidazol-4-yl)glycerol 3-phosphate. N-(5'-Phospho-D-1'-ribulosylformimino)-5-amino-1-(5''-phospho-D-ribosyl)-4-imidazolecarboxamide + L-Glutamine <=> D-erythro-1-(Imidazol-4-yl)glycerol 3-phosphate + 1-(5'-Phosphoribosyl)-5-amino-4-imidazolecarboxamide + L-Glutamate (R04558, EC 4.3.2.10). Catalysed by imidazole glycerol-phosphate synthase subunit HisF: hisF (MJO57_28925); imidazole glycerol-phosphate synthase subunit HisH: hisH (MJO57_28940).
6. D-erythro-1-(Imidazol-4-yl)glycerol 3-phosphate <=> 3-(Imidazol-4-yl)-2-oxopropyl phosphate. D-erythro-1-(Imidazol-4-yl)glycerol 3-phosphate <=> 3-(Imidazol-4-yl)-2-oxopropyl phosphate + H2O (R03457, EC 4.2.1.19). Catalysed by imidazoleglycerol-phosphate dehydratase: hisB (MJO57_28945).
7. 3-(Imidazol-4-yl)-2-oxopropyl phosphate <=> L-Histidinol phosphate. L-Histidinol phosphate + 2-Oxoglutarate <=> 3-(Imidazol-4-yl)-2-oxopropyl phosphate + L-Glutamate (R03243, EC 2.6.1.9). Catalysed by histidinol-phosphate aminotransferase: MJO57_06195, hisC (MJO57_13625).
8. L-Histidinol phosphate <=> L-Histidinol. L-Histidinol phosphate + H2O <=> L-Histidinol + Orthophosphate (R03013, EC 3.1.3.15). Catalysed by histidinol-phosphatase: MJO57_31475.
9. L-Histidinol <=> L-Histidinal. Reaction R03012. No gene is listed for this step.
10. L-Histidinal <=> L-Histidine. Reaction R01163. No gene is listed for this step.

Reaction sequence 14 (genes listed for only part of it):
1. L-Aspartate <=> 4-Phospho-L-aspartate. Reaction R00480 (MJO57_11895), as in step 1 of reaction sequence 10.
2. 4-Phospho-L-aspartate <=> L-Aspartate 4-semialdehyde. Reaction R02291 (asd, MJO57_15175), as in step 2 of reaction sequence 10.
3. L-Aspartate 4-semialdehyde <=> (2S,4S)-4-Hydroxy-2,3,4,5-tetrahydrodipicolinate. L-Aspartate 4-semialdehyde + Pyruvate <=> (2S,4S)-4-Hydroxy-2,3,4,5-tetrahydrodipicolinate + H2O (R10147, EC 4.3.3.7). Catalysed by 4-hydroxy-tetrahydrodipicolinate synthase: dapA (MJO57_11480).
4. (2S,4S)-4-Hydroxy-2,3,4,5-tetrahydrodipicolinate <=> 2,3,4,5-Tetrahydrodipicolinate. 2,3,4,5-Tetrahydrodipicolinate + NAD+ + H2O <=> (2S,4S)-4-Hydroxy-2,3,4,5-tetrahydrodipicolinate + NADH + H+ (R04198, EC 1.17.1.8). Catalysed by 4-hydroxy-tetrahydrodipicolinate reductase: dapB (MJO57_03350). Alternatively: 2,3,4,5-Tetrahydrodipicolinate + NADP+ + H2O <=> (2S,4S)-4-Hydroxy-2,3,4,5-tetrahydrodipicolinate + NADPH + H+ (R04199, EC 1.17.1.8). Catalysed by 4-hydroxy-tetrahydrodipicolinate reductase: dapB.
5. 2,3,4,5-Tetrahydrodipicolinate <=> LL-2,6-Diaminoheptanedioate. Reaction R07613. No gene is listed for this step.
6. LL-2,6-Diaminoheptanedioate <=> meso-2,6-Diaminoheptanedioate (R02735, EC 5.1.1.7). Catalysed by diaminopimelate epimerase: dapF (MJO57_02815).
7. meso-2,6-Diaminoheptanedioate <=> L-Lysine. meso-2,6-Diaminoheptanedioate <=> L-Lysine + CO2 (R00451, EC 4.1.1.20). Catalysed by diaminopimelate decarboxylase: lysA (MJO57_02810), MJO57_31730.

Reaction sequence 15 (genes listed for only part of it):
1. D-Glyceraldehyde 3-phosphate + Pyruvate <=> 1-Deoxy-D-xylulose 5-phosphate. Reaction R05636. No gene is listed for this step.
2. 1-Deoxy-D-xylulose 5-phosphate <=> 2-C-Methyl-D-erythritol 4-phosphate. 2-C-Methyl-D-erythritol 4-phosphate + NADP+ <=> 1-Deoxy-D-xylulose 5-phosphate + NADPH + H+ (R05688, EC 1.1.1.267). Catalysed by 1-deoxy-D-xylulose-5-phosphate reductoisomerase: ispC (MJO57_17825).
3. 2-C-Methyl-D-erythritol 4-phosphate <=> 4-(Cytidine 5'-diphospho)-2-C-methyl-D-erythritol. 2-C-Methyl-D-erythritol 4-phosphate + CTP <=> 4-(Cytidine 5'-diphospho)-2-C-methyl-D-erythritol + Diphosphate (R05633, EC 2.7.7.60). Catalysed by 2-C-methyl-D-erythritol 4-phosphate cytidylyltransferase: ispD (MJO57_17560).
4. 4-(Cytidine 5'-diphospho)-2-C-methyl-D-erythritol <=> 2-Phospho-4-(cytidine 5'-diphospho)-2-C-methyl-D-erythritol. 4-(Cytidine 5'-diphospho)-2-C-methyl-D-erythritol + ATP <=> 2-Phospho-4-(cytidine 5'-diphospho)-2-C-methyl-D-erythritol + ADP (R05634, EC 2.7.1.148). Catalysed by 4-diphosphocytidyl-2-C-methyl-D-erythritol kinase: ispE (MJO57_24030).
5. 2-Phospho-4-(cytidine 5'-diphospho)-2-C-methyl-D-erythritol <=> 2-C-Methyl-D-erythritol 2,4-cyclodiphosphate. 2-Phospho-4-(cytidine 5'-diphospho)-2-C-methyl-D-erythritol <=> 2-C-Methyl-D-erythritol 2,4-cyclodiphosphate + CMP (R05637, EC 4.6.1.12). Catalysed by 2-C-methyl-D-erythritol 2,4-cyclodiphosphate synthase: ispF (MJO57_17555).
6. 2-C-Methyl-D-erythritol 2,4-cyclodiphosphate <=> 1-Hydroxy-2-methyl-2-butenyl 4-diphosphate. 2-C-Methyl-D-erythritol 2,4-cyclodiphosphate + 2 Reduced ferredoxin <=> 1-Hydroxy-2-methyl-2-butenyl 4-diphosphate + H2O + 2 Oxidized ferredoxin (R08689, EC 1.17.7.1). Catalysed by (E)-4-hydroxy-3-methylbut-2-enyl-diphosphate synthase: ispG (MJO57_28490). Alternatively: 1-Hydroxy-2-methyl-2-butenyl 4-diphosphate + H2O + Oxidized flavodoxin <=> 2-C-Methyl-D-erythritol 2,4-cyclodiphosphate + Reduced flavodoxin (R10859, EC 1.17.7.3). Catalysed by (E)-4-hydroxy-3-methylbut-2-enyl-diphosphate synthase: ispG.
7. 1-Hydroxy-2-methyl-2-butenyl 4-diphosphate <=> Isopentenyl diphosphate. 1-Hydroxy-2-methyl-2-butenyl 4-diphosphate + 2 Reduced ferredoxin + 2 H+ <=> Isopentenyl diphosphate + 2 Oxidized ferredoxin + H2O (R05884, EC 1.17.7.4). Catalysed by 4-hydroxy-3-methylbut-2-en-1-yl diphosphate reductase: ispH (MJO57_04630).
8. Isopentenyl diphosphate <=> Dimethylallyl diphosphate. Reaction R01123. No gene is listed for this step.

Reaction sequence 16:
1. L-Valine <=> 3-Methyl-2-oxobutanoic acid. Reaction R01214 (MJO57_31690), as in step 5 of reaction sequence 1.
2. 3-Methyl-2-oxobutanoic acid <=> 2-Dehydropantoate. 5,10-Methylenetetrahydrofolate + 3-Methyl-2-oxobutanoic acid + H2O <=> Tetrahydrofolate + 2-Dehydropantoate (R01226, EC 2.1.2.11). Catalysed by 3-methyl-2-oxobutanoate hydroxymethyltransferase: panB (MJO57_06080).
3. 2-Dehydropantoate <=> (R)-Pantoate. (R)-Pantoate + NADP+ <=> 2-Dehydropantoate + NADPH + H+ (R02472, EC 1.1.1.169). Catalysed by 2-dehydropantoate 2-reductase: MJO57_04245.
4. New starting compound: L-Aspartate <=> beta-Alanine. L-Aspartate <=> beta-Alanine + CO2 (R00489, EC 4.1.1.15). Catalysed by glutamate decarboxylase: MJO57_29645.
5. (R)-Pantoate + beta-Alanine <=> Pantothenate. ATP + (R)-Pantoate + beta-Alanine <=> AMP + Diphosphate + Pantothenate (R02473, EC 6.3.2.1). Catalysed by pantoate--beta-alanine ligase: panC (MJO57_06085).

Reaction sequence 17 (genes listed for only part of it):
1. Ammonia <=> L-Glutamine. ATP + L-Glutamate + Ammonia <=> ADP + Orthophosphate + L-Glutamine (R00253, EC 6.3.1.2). Catalysed by glutamine synthetase: glnA (MJO57_02170), MJO57_09835, MJO57_23580.
2. L-Glutamine <=> Carbamoyl phosphate. 2 ATP + L-Glutamine + HCO3- + H2O <=> 2 ADP + Orthophosphate + L-Glutamate + Carbamoyl phosphate (R00575, EC 6.3.5.5). Catalysed by carbamoyl-phosphate synthase large subunit: carB (MJO57_03360); carbamoyl-phosphate synthase small subunit: carA (MJO57_03355).
3. Carbamoyl phosphate <=> L-Citrulline. Carbamoyl phosphate + L-Ornithine <=> Orthophosphate + L-Citrulline (R01398, EC 2.1.3.3). Catalysed by ornithine carbamoyltransferase: argF (MJO57_27040).
4. L-Citrulline <=> N-(L-Arginino)succinate. ATP + L-Citrulline + L-Aspartate <=> AMP + Diphosphate + N-(L-Arginino)succinate (R01954, EC 6.3.4.5). Catalysed by argininosuccinate synthase: MJO57_22395.
5. N-(L-Arginino)succinate <=> L-Arginine. N-(L-Arginino)succinate <=> Fumarate + L-Arginine (R01086, EC 4.3.2.1). Catalysed by argininosuccinate lyase: argH (MJO57_31740).
6. L-Arginine <=> CO2 + Ammonia. Reaction R13308. No gene is listed for this step.

Reaction sequence 18 (genes listed for only part of it):
1. D-Glucose 1-phosphate <=> ADP-glucose. ATP + D-Glucose 1-phosphate <=> Diphosphate + ADP-glucose (R00948, EC 2.7.7.27). Catalysed by glucose-1-phosphate adenylyltransferase: glgC (MJO57_10175).
2. ADP-glucose <=> Amylose. ADP-glucose + Amylose <=> ADP + Amylose (R02421, EC 2.4.1.21). Catalysed by starch synthase: MJO57_10180.
3. Amylose <=> Starch (R02110, EC 2.4.1.18). Catalysed by 1,4-alpha-glucan branching enzyme: glgB (MJO57_03640), glgB (MJO57_10155), glgB (MJO57_10185).
4. Starch <=> Maltodextrin. Starch + n H2O <=> (n+1) Maltodextrin (R11261, EC 3.2.1.68). Catalysed by isoamylase: glgX (MJO57_03615), glgX (MJO57_10165).
5. Maltodextrin <=> 1-alpha-D-[(1->4)-alpha-D-Glucosyl](n-1)-alpha-D-glucopyranoside. Reaction R01824. No gene is listed for this step.
6. 1-alpha-D-[(1->4)-alpha-D-Glucosyl](n-1)-alpha-D-glucopyranoside <=> alpha,alpha-Trehalose. Reaction R11256. No gene is listed for this step.

Reaction sequence 19:
1. Dimethylallyl diphosphate + Isopentenyl diphosphate <=> Geranyl diphosphate. Dimethylallyl diphosphate + Isopentenyl diphosphate <=> Diphosphate + Geranyl diphosphate (R01658, EC 2.5.1.1). Catalysed by geranylgeranyl diphosphate synthase, type II: MJO57_05060.
2. Geranyl diphosphate + Isopentenyl diphosphate <=> trans,trans-Farnesyl diphosphate. Geranyl diphosphate + Isopentenyl diphosphate <=> Diphosphate + trans,trans-Farnesyl diphosphate (R02003, EC 2.5.1.10). Catalysed by geranylgeranyl diphosphate synthase, type II: MJO57_05060.
3. trans,trans-Farnesyl diphosphate + Isopentenyl diphosphate <=> Geranylgeranyl diphosphate. trans,trans-Farnesyl diphosphate + Isopentenyl diphosphate <=> Diphosphate + Geranylgeranyl diphosphate (R02061, EC 2.5.1.29). Catalysed by geranylgeranyl diphosphate synthase, type II: MJO57_05060.

Reaction sequence 20 (genes listed for only part of it):
1. Chorismate <=> Prephenate (R01715, EC 5.4.99.5). Catalysed by chorismate mutase / prephenate dehydratase: pheA (MJO57_13620).
2. Prephenate <=> L-Arogenate. Reaction R01731. No gene is listed for this step.
3. L-Arogenate <=> L-Tyrosine. L-Arogenate + NAD+ <=> L-Tyrosine + CO2 + NADH + H+ (R00732, EC 1.3.1.43). Catalysed by cyclohexadieny/prephenate dehydrogenase / 3-phosphoshikimate 1-carboxyvinyltransferase: MJO57_13630.

Further reactions:
* 3-Oxo-OPC8-CoA <=> OPC6-CoA. OPC6-CoA + Acetyl-CoA <=> CoA + 3-Oxo-OPC8-CoA (R07891, EC 2.3.1.16). Catalysed by acetyl-CoA acyltransferase: MJO57_21355, fadA (MJO57_14700).
* 3-Oxo-OPC6-CoA <=> OPC4-CoA. OPC4-CoA + Acetyl-CoA <=> CoA + 3-Oxo-OPC6-CoA (R07895, EC 2.3.1.16). Catalysed by acetyl-CoA acyltransferase: MJO57_21355, fadA.
* 3-Oxo-OPC4-CoA <=> (+)-7-Isojasmonic acid CoA. (+)-7-Isojasmonic acid CoA + Acetyl-CoA <=> CoA + 3-Oxo-OPC4-CoA (R07899, EC 2.3.1.16). Catalysed by acetyl-CoA acyltransferase: MJO57_21355, fadA.
* Acetyl-CoA <=> Acetoacetyl-CoA. 2 Acetyl-CoA <=> CoA + Acetoacetyl-CoA (R00238, EC 2.3.1.16, 2.3.1.9). Catalysed by acetyl-CoA C-acetyltransferase: MJO57_17470, MJO57_21355; acetyl-CoA acyltransferase: MJO57_21355, fadA.
* trans-Anhydromevalonate 5-phosphate <=> Isopentenyl phosphate. trans-Anhydromevalonate 5-phosphate <=> Isopentenyl phosphate + CO2 (R12895, EC 4.1.1.126). Catalysed by flavin prenyltransferase: MJO57_04895.
* 2-Phosphoglycolate <=> Glycolate. 2-Phosphoglycolate + H2O <=> Glycolate + Orthophosphate (R01334, EC 3.1.3.18). Catalysed by phosphoglycolate phosphatase: MJO57_26575.
* Glyoxylate + L-Glutamate <=> 2-Oxoglutarate + Glycine. Glycine + 2-Oxoglutarate <=> Glyoxylate + L-Glutamate (R00372, EC 2.6.1.44). Catalysed by alanine-glyoxylate transaminase / serine-glyoxylate transaminase / serine-pyruvate transaminase: MJO57_21155.
* Glycine <=> L-Serine. 5,10-Methylenetetrahydrofolate + Glycine + H2O <=> Tetrahydrofolate + L-Serine (R00945, EC 2.1.2.1). Catalysed by glycine hydroxymethyltransferase: MJO57_09710.
* L-Serine + Glyoxylate <=> Hydroxypyruvate + Glycine (R00588, EC 2.6.1.45). Catalysed by alanine-glyoxylate transaminase / serine-glyoxylate transaminase / serine-pyruvate transaminase: MJO57_21155.
* Glycine <=> Ammonia. Glycine + Tetrahydrofolate + NAD+ <=> 5,10-Methylenetetrahydrofolate + Ammonia + CO2 + NADH + H+ (R01221, EC 1.4.1.27). Catalysed by dihydrolipoyl dehydrogenase: lpdA (MJO57_20020); glycine cleavage system T protein (aminomethyltransferase): gcvT (MJO57_16775); glycine cleavage system H protein: gcvH (MJO57_30540).
* D-Mannose 6-phosphate <=> D-Mannose 1-phosphate (R01818, EC 5.4.2.8). Catalysed by phosphomannomutase: MJO57_06550, MJO57_27170.
* D-Mannose 1-phosphate <=> GDP-mannose. GTP + D-Mannose 1-phosphate <=> Diphosphate + GDP-mannose (R00885, EC 2.7.7.13). Catalysed by mannose-1-phosphate guanylyltransferase: MJO57_27165.
* Uroporphyrinogen III <=> Precorrin 2. 2 S-Adenosyl-L-methionine + Uroporphyrinogen III <=> 2 S-Adenosyl-L-homocysteine + Precorrin 2 (R03194, EC 2.1.1.107). Catalysed by uroporphyrin-III C-methyltransferase: MJO57_31765.

This pathway is Biosynthesis of secondary metabolites - Endozoicomonas sp. SCSIO W0465.
KEGG pathway enw01110
Class: Pathway map
